One subsystem of iQY1018 (faepimnipa/GEMs_bacteria), a genome-scale metabolic model of an organism or community that the file does not name: 4 reactions and 5 genes.
The model file names no subsystems; reactions are grouped by the subsystem or pathway that their identifiers have in BiGG, VMH, KEGG or MetaCyc, so a group may be only a fragment of its pathway.

reaction | equation | compartment | EC | gene rule | PMID
L-Alanine:3-oxopropanoate aminotransferase | L-Alanine + 3-Oxopropanoate <-> Pyruvate + beta-Alanine | cytosol | 2.6.1.18 | PST_0045 | -
(R)-Pantoate:beta-alanine ligase (AMP-forming) | ATP + beta-Alanine + Pantoate -> PPi + AMP + PAN + 2 H+ | cytosol | 6.3.2.1 | PST_3297 | -
3-Oxopropanoate:NAD+ oxidoreductase (decarboxylating, | NAD + CoA + 3-Oxopropanoate <-> NADH + CO2 + Acetyl-CoA | cytosol | 1.2.1.27 | PST_1926 or PST_0494 | -
L-Aspartate 1-carboxy-lyase | L-Aspartate + H+ -> CO2 + beta-Alanine | cytosol | 4.1.1.15 | PST_3298 | -

Subsystem: beta-Alanine metabolism